Pyrimidine catabolism in Clostridium beijerinckii NCIMB 8052
Subsystem of AGORA 1.03 Clostridium beijerinckii NCIMB 8052, a genome-scale metabolic model of Clostridium beijerinckii NCIMB 8052. It holds 18 reactions and 15 genes.

1. DCMP Deaminase, EC 3.5.4.12
   dCMP + H2O + H+ ⇌ dUMP + Ammonium  (cytosol)
   Genes: g.689.peg.3157

2. 5-Nucleotidase (dUMP), EC 3.1.3.5, 3.1.3.89
   dUMP + H2O → Deoxyuridine + phosphate  (cytosol)
   Genes: g.689.peg.4235 or g.689.peg.586

3. dCTP aminohydrolase (dUMP-forming)
   dCTP + 2 H2O → dUMP + Ammonium + Diphosphate  (cytosol)
   Genes: g.689.peg.2296 or g.689.peg.2121

4. Dihydropyrimidinase (5, 6-Dihydrouracil), EC 3.5.2.2
   5,6-dihydrouracil + H2O → N-carbamoyl-beta-alaninate + H+  (cytosol)
   Genes: g.689.peg.1395 or (g.689.peg.3455 or g.689.peg.532)

5. B-Ureidopropionase, EC 3.5.1.6
   N-carbamoyl-beta-alaninate + H2O + 2 H+ → beta-alanine + CO2 + Ammonium  (cytosol)
   Genes: g.689.peg.1704

6. Dihydropyrimidinase (Dihydrothymine), EC 3.5.2.2
   5,6-dihydrothymine + H2O → 3-Ureidoisobutyrate + H+  (cytosol)
   Genes: g.689.peg.1395 or (g.689.peg.3455 or g.689.peg.532)

7. Beta-Ureidopropionase (D-3-Amino-Isobutanoate Forming)
   3-Ureidoisobutyrate + H2O + 2 H+ → D-3-Amino-isobutanoate + CO2 + Ammonium  (cytosol)
   Genes: g.689.peg.1704

8. Dihydrouracil Dehydrogenase (NADP), EC 1.3.1.2
   5,6-dihydrouracil + NADP+ ⇌ H+ + NADPH + uracil  (cytosol)
   Genes: g.689.peg.1707

9. Pyrimidine-Nucleoside Phosphorylase (Uracil), EC 2.4.2.2, 2.4.2.3
   phosphate + Uridine ⇌ alpha-D-Ribose 1-phosphate + uracil  (cytosol)
   Genes: g.689.peg.2495

10. Dihydrothymin Dehydrogenase (NADP), EC 1.3.1.2
   5,6-dihydrothymine + NADP+ ⇌ H+ + NADPH + Thymine  (cytosol)
   Genes: g.689.peg.1707

11. DUTP Diphosphatase, EC 3.6.1.-, 3.6.1.23, 3.6.1.9
   dUTP + H2O → dUMP + H+ + Diphosphate  (cytosol)
   Genes: g.689.peg.4344 or g.689.peg.486

12. 5-Nucleotidase (dCMP), EC 3.1.3.5, 3.1.3.89
   dCMP + H2O → Deoxycytidine + phosphate  (cytosol)
   Genes: g.689.peg.4235

13. Deoxycytidine Deaminase, EC 3.5.4.5
   Deoxycytidine + H2O + H+ → Deoxyuridine + Ammonium  (cytosol)
   Genes: (g.689.peg.2121 or g.689.peg.2296) or g.689.peg.96

14. 5-Nucleotidase (CMP), EC 3.1.3.5, 3.1.3.91
   CMP + H2O → Cytidine + phosphate  (cytosol)
   Genes: g.689.peg.4235

15. Cytidine Deaminase, EC 3.5.4.5
   Cytidine + H2O + H+ → Ammonium + Uridine  (cytosol)
   Genes: (g.689.peg.2121 or g.689.peg.2296) or g.689.peg.96

16. 5-Nucleotidase (dTMP), EC 3.1.3.35, 3.1.3.5, 3.1.3.89
   dTMP + H2O → phosphate + Thymidine  (cytosol)
   Genes: g.689.peg.4235

17. P1,P4-Bis(5-nucleosyl)-tetraphosphate nucleotidohydrolase
   H2O + P1,P4-Bis(5-uridyl) tetraphosphate; UppppU ⇌ 2 H+ + UMP + UTP  (cytosol)
   Genes: g.689.peg.5093

18. 5-Nucleotidase (UMP), EC 3.1.3.5
   H2O + UMP → phosphate + Uridine  (cytosol)
   Genes: g.689.peg.4235

Genes: g.689.peg.1704, g.689.peg.2121, g.689.peg.2296, g.689.peg.96, g.689.peg.3157, g.689.peg.1395, g.689.peg.3455, g.689.peg.532, g.689.peg.1707, g.689.peg.4344, g.689.peg.486, g.689.peg.4235, g.689.peg.586, g.689.peg.2495, g.689.peg.5093